Pyrimidine metabolism in Phocaeicola coprocola CAG:162
Subsystem of 1263040.0 (lanl/friendlyNets), a genome-scale metabolic model of Phocaeicola coprocola CAG:162. It holds 57 reactions and 36 genes.
The model file names no subsystems; reactions are grouped by the subsystem or pathway that their identifiers have in BiGG, VMH, KEGG or MetaCyc, so a group may be only a fragment of its pathway.

- ATP + CMP + H+ ⇌ ADP + CDP in the cytosol. ATP:CMP phosphotransferase (EC 2.7.4.14, 2.7.4.25), encoded by CDA72507.1 or CDA70646.1 or CDA70168.1 or CDA69962.1.
- ATP + CDP ⇌ ADP + CTP in the cytosol. ATP:CDP phosphotransferase (EC 2.7.4.6), encoded by CDA70166.1.
- trdrd + CTP → trdox + H2O + dCTP in the cytosol. 2'-Deoxyuridine 5'-triphosphate:oxydized-thioredoxin 2'-oxidoreductase (EC 1.17.4.2), encoded by CDA73052.1.
- dCDP + ATP ⇌ dCTP + ADP in the cytosol. ATP:dCDP phosphotransferase (EC 2.7.4.6), encoded by CDA70166.1.
- Cytidine + dCTP ⇌ CMP + H+ + dCDP in the cytosol. dCTP:cytidine 5'-phosphotransferase (EC 2.7.1.48), encoded by CDA72554.1 or CDA73154.1.
- dCMP + ATP + H+ ⇌ ADP + dCDP in the cytosol. ATP:dCMP phosphotransferase (EC 2.7.4.14, 2.7.4.25), encoded by CDA72507.1 or CDA70646.1 or CDA70168.1 or CDA69962.1.
- Uridine + dCTP ⇌ H+ + UMP + dCDP in the cytosol. dCTP:uridine 5'-phosphotransferase (EC 2.7.1.48), encoded by CDA72554.1 or CDA73154.1.
- dATP + Uridine ⇌ dADP + H+ + UMP in the cytosol. dATP:uridine 5'-phosphotransferase (EC 2.7.1.48), encoded by CDA72554.1 or CDA73154.1.
- H2O + UMP → Phosphate + Uridine in the cytosol. Uridine 5'-monophosphate phosphohydrolase (EC 3.1.3.5), encoded by CDA73840.1 or CDA70454.1 or CDA70943.1 or CDA70944.1 or CDA70455.1 or CDA71028.1.
- Uridine + TTP → H+ + UMP + dTDP in the cytosol. dTTP:uridine 5'-phosphotransferase (EC 2.7.1.48), encoded by CDA72554.1 or CDA73154.1.
- dGTP + Uridine ⇌ H+ + UMP + dGDP in the cytosol. dGTP:uridine 5'-phosphotransferase (EC 2.7.1.48), encoded by CDA72554.1 or CDA73154.1.
- ATP + H+ + UMP ⇌ ADP + UDP in the cytosol. ATP:UMP phosphotransferase (EC 2.7.4.14, 2.7.4.22, 2.7.4.4), encoded by CDA71901.1.
- Uridine + dUTP ⇌ H+ + UMP + dUDP in the cytosol. dUTP:uridine 5'-phosphotransferase (EC 2.7.1.48), encoded by CDA72554.1 or CDA73154.1.
- ITP + Uridine ⇌ H+ + IDP + UMP in the cytosol. ITP:uridine 5'-phosphotransferase (EC 2.7.1.48), encoded by CDA73154.1.
- ITP + Cytidine ⇌ IDP + CMP + H+ in the cytosol. ITP:cytidine 5'-phosphotransferase (EC 2.7.1.48), encoded by CDA73154.1.
- dUTP + Cytidine ⇌ dUDP + CMP + H+ in the cytosol. dUTP:cytidine 5'-phosphotransferase (EC 2.7.1.48), encoded by CDA72554.1 or CDA73154.1.
- ATP + dUDP ⇌ ADP + dUTP in the cytosol. ATP:dUDP phosphotransferase (EC 2.7.4.6), encoded by CDA70166.1.
- H2O + dUTP → PPi + 2 H+ + dUMP in the cytosol. dUTP nucleotidohydrolase (EC 3.6.1.19, 3.6.1.23), encoded by CDA73625.1.
- H2O + dUMP → Phosphate + Deoxyuridine in the cytosol. 2'-Deoxyuridine 5'-monophosphate phosphohydrolase (EC 3.1.3.5), encoded by CDA73840.1 or CDA70454.1 or CDA70943.1 or CDA70944.1 or CDA70455.1 or CDA73840.1 or CDA71028.1.
- ATP + Deoxyuridine → ADP + H+ + dUMP in the cytosol. ATP:deoxyuridine 5'-phosphotransferase (EC 2.7.1.21), encoded by CDA73374.1.
- 5-10-Methylenetetrahydrofolate + dUMP → dTMP + Dihydrofolate in the cytosol. 5,10-Methylenetetrahydrofolate:dUMP C-methyltransferase (EC 2.1.1.45), encoded by CDA70831.1.
- dTMP + H2O → Phosphate + Thymidine in the cytosol. Thymidylate 5'-phosphohydrolase (EC 3.1.3.35, 3.1.3.5), encoded by CDA70454.1 or CDA70943.1 or CDA70944.1 or CDA70455.1 or CDA71028.1 or CDA73840.1.
- ATP + Thymidine → ADP + H+ + dTMP in the cytosol. ATP:thymidine 5'-phosphotransferase (EC 2.7.1.21), encoded by CDA73374.1.
- ATP + H+ + dTMP → ADP + dTDP in the cytosol. ATP:dTMP phosphotransferase (EC 2.7.4.12, 2.7.4.13, 2.7.4.9), no gene assigned.
- ATP + dTDP ⇌ ADP + TTP in the cytosol. ATP:dTDP phosphotransferase (EC 2.7.4.6), encoded by CDA70166.1.
- TTP + Cytidine → CMP + H+ + dTDP in the cytosol. dTTP:cytidine 5'-phosphotransferase (EC 2.7.1.48), encoded by CDA72554.1 or CDA73154.1.
- Phosphate + Deoxyuridine ⇌ Uracil + deoxyribose-1-phosphate in the cytosol. deoxyuridine:orthophosphate 2-deoxy-D-ribosyltransferase (EC 2.4.2.1, 2.4.2.23, 2.4.2.3), encoded by CDA70052.1 or CDA71133.1.
- Uracil + PRPP → PPi + H+ + UMP in the cytosol. UMP:diphosphate phospho-alpha-D-ribosyltransferase (EC 2.4.2.9), encoded by CDA70374.1.
- dGTP + Cytidine ⇌ CMP + H+ + dGDP in the cytosol. dGTP:cytidine 5'-phosphotransferase (EC 2.7.1.48), encoded by CDA72554.1 or CDA73154.1.
- UTP + Uridine → UDP + H+ + UMP in the cytosol. UTP:uridine 5'-phosphotransferase (EC 2.7.1.48), encoded by CDA72554.1 or CDA73154.1.
- GTP + Uridine → GDP + H+ + UMP in the cytosol. GTP:uridine 5'-phosphotransferase (EC 2.7.1.48), encoded by CDA73154.1.
- ATP + Uridine → ADP + H+ + UMP in the cytosol. ATP:uridine 5'-phosphotransferase (EC 2.7.1.48), encoded by CDA73154.1.
- dATP + Cytidine ⇌ CMP + H+ + dADP in the cytosol. dATP:cytidine 5'-phosphotransferase (EC 2.7.1.48), encoded by CDA72554.1 or CDA73154.1.
- NADPH + H+ + trdox ⇌ NADP + trdrd in the cytosol. NADPH:oxidized-thioredoxin oxidoreductase (EC 1.6.4.5, 1.8.1.9), encoded by CDA70654.1.
- UTP + trdrd → H2O + dUTP + trdox in the cytosol. 2'-Deoxyuridine 5'-triphosphate:oxydized-thioredoxin 2'-oxidoreductase (EC 1.17.4.2), encoded by CDA73052.1.
- H2O + CTP → PPi + CMP + 2 H+ in the cytosol. CTP diphosphohydrolase (diphosphate-forming) (EC 3.6.1.-, 3.6.1.65, 3.6.1.8), encoded by CDA72709.1.
- 2'-Deoxy-5-hydroxymethylcytidine-5'-diphosphate + ATP → 2'-Deoxy-5-hydroxymethylcytidine-5'-triphosphate + ADP in the cytosol. ATP:2'-deoxy-5-hydroxymethylcytidine-5'-diphosphate phosphotransferase (EC 2.7.4.6), encoded by CDA70166.1.
- H2O + dCMP → Deoxycytidine + Phosphate in the cytosol. 2'-Deoxycytidine 5'-monophosphate phosphohydrolase (EC 3.1.3.-, 3.1.3.5), encoded by CDA71028.1 or CDA70454.1 or CDA70943.1 or CDA70944.1 or CDA70455.1 or CDA73840.1.
- H2O + H+ + Deoxycytidine → NH3 + Deoxyuridine in the cytosol. Deoxycytidine aminohydrolase (EC 3.5.4.14, 3.5.4.5), encoded by CDA70465.1.
- H2O + H+ + dCMP → dUMP + NH3 in the cytosol. dCMP aminohydrolase (EC 3.5.4.12), encoded by CDA72423.1.
- S-Dihydroorotate + H2O ⇌ N-Carbamoyl-L-aspartate + H+ in the cytosol. (S)-Dihydroorotate amidohydrolase (EC 3.5.2.3), encoded by CDA70779.1.
- 2',3'-Cyclic CMP + H2O → 3'-CMP + H+ in the cytosol. 2',3'-Cyclic CMP 3'-nucleotidohydrolase (EC 3.1.4.16), encoded by CDA70944.1 or CDA70943.1.
- H2O + CMP → Phosphate + Cytidine in the cytosol. Cytidine-5'-monophosphate phosphohydrolase (EC 3.1.3.5, 3.1.3.91), encoded by CDA70454.1 or CDA70943.1 or CDA70944.1 or CDA70455.1 or CDA73840.1 or CDA71028.1.
- GTP + Cytidine → GDP + CMP + H+ in the cytosol. GTP:cytidine 5'-phosphotransferase (EC 2.7.1.-, 2.7.1.48), encoded by CDA73154.1.
- ATP + Cytidine → ADP + CMP + H+ in the cytosol. ATP:cytidine 5'-phosphotransferase (EC 2.7.1.-, 2.7.1.213, 2.7.1.48), encoded by CDA73154.1.
- UTP + Cytidine → UDP + CMP + H+ in the cytosol. UTP:cytidine 5'-phosphotransferase (EC 2.7.1.48), encoded by CDA73154.1.
- H2O + H+ + Cytidine → NH3 + Uridine in the cytosol. Cytidine aminohydrolase (EC 3.5.4.5), encoded by CDA70465.1.
- 2',3'-Cyclic UMP + H2O → 3'-UMP + H+ in the cytosol. 2',3'-Cyclic UMP 3'-nucleotidohydrolase (EC 3.1.4.16), encoded by CDA70944.1 or CDA70943.1.
- H2O + 2 ATP + L-Glutamine + H2CO3 → 2 ADP + Phosphate + L-Glutamate + 2 H+ + Carbamoylphosphate in the cytosol. hydrogen-carbonate:L-glutamine amido-ligase (ADP-forming, carbamate-phosphorylating) (EC 6.3.5.5), encoded by (CDA70684.1 or CDA70953.1) and CDA70952.1.
- L-Aspartate + Carbamoylphosphate → Phosphate + H+ + N-Carbamoyl-L-aspartate in the cytosol. Carbamoyl-phosphate:L-aspartate carbamoyltransferase (EC 2.1.3.2), encoded by CDA71739.1 or CDA71735.1.
- NAD + S-Dihydroorotate ⇌ NADH + H+ + Orotate in the cytosol. (S)-dihydroorotate:NAD+ oxidoreductase (EC 1.3.1.14, 1.3.3.2), encoded by CDA73541.1 or CDA73542.1.
- Orotate + PRPP → PPi + H+ + Orotidylic acid in the cytosol. Orotidine-5'-phosphate:diphosphate phospho-alpha-D-ribosyl-transferase (EC 2.4.2.10), encoded by CDA70150.1.
- Orotidylic acid + H+ → UMP + CO2 in the cytosol. orotidine-5'-phosphate carboxy-lyase (UMP-forming) (EC 4.1.1.23), encoded by CDA72388.1.
- ATP + UDP ⇌ ADP + UTP in the cytosol. ATP:UDP phosphotransferase (EC 2.7.4.6), encoded by CDA70166.1.
- H2O + UTP → PPi + 2 H+ + UMP in the cytosol. Uridine triphosphate pyrophosphohydrolase (EC 3.6.1.19, 3.6.1.8), encoded by CDA72709.1.
- H2O + ATP + L-Glutamine + UTP → ADP + Phosphate + L-Glutamate + CTP + 2 H+ in the cytosol. UTP:L-glutamine amido-ligase (ADP-forming) (EC 6.3.4.2), encoded by CDA71704.1.
- ATP + NH3 + UTP → ADP + Phosphate + CTP + 2 H+ in the cytosol. UTP:ammonia ligase(ADP-forming) (EC 6.3.4.2), encoded by CDA71704.1.

Genes: CDA72507.1, CDA70646.1, CDA70168.1, CDA69962.1, CDA70166.1, CDA72554.1, CDA73154.1, CDA71028.1, CDA70454.1, CDA70943.1, CDA70944.1, CDA70455.1, CDA73840.1, CDA73052.1, CDA72388.1, CDA72423.1, CDA70150.1, CDA70779.1, CDA72709.1, CDA73374.1, CDA70374.1, CDA71704.1, CDA71739.1, CDA71735.1, CDA70684.1, CDA70953.1, CDA70952.1, CDA73541.1, CDA73542.1, CDA70465.1, CDA71901.1, CDA70052.1, CDA71133.1, CDA73625.1, CDA70654.1, CDA70831.1